One subsystem of Fischerella-sp-NIES-3754 (paromita98/RECONSTRUCTION-OF-GENOME-SCALE-METABOLIC-MODEL), a genome-scale metabolic model of an organism or community that the file does not name: 6 reactions and 1 gene.

1. Acetate:CoA ligase (AMP-forming), EC 6.2.1.1
   ATP + CoA + Acetate => PPi + H+ + AMP + Acetyl-CoA  (cytosol)
   Genes: NZ_AP017305_1_3701552_3703498
   KEGG R00235; MetaNetX MNXR95413

2. ATP:acetate adenylyltransferase, EC 6.2.1.1
   ATP + Acetate => PPi + Acetyl adenylate  (cytosol)
   Genes: NZ_AP017305_1_3701552_3703498
   KEGG R00316; MetaNetX MNXR105307

3. acetyl adenylate:CoA acetyltransferase, EC 6.2.1.1
   CoA + Acetyl adenylate => H+ + AMP + Acetyl-CoA  (cytosol)
   Genes: NZ_AP017305_1_3701552_3703498
   KEGG R00236; MetaNetX MNXR105304

4. L-Leucine:2-oxoglutarate aminotransferase, EC 2.6.1.42
   2-Oxoglutarate + L-Leucine <=> L-Glutamate + 4MOP  (cytosol)
   KEGG R01090; MetaNetX MNXR96229

5. L-Valine:2-oxoglutarate aminotransferase, EC 2.6.1.42
   2-Oxoglutarate + L-Valine <=> L-Glutamate + 3-Methyl-2-oxobutanoate  (cytosol)
   KEGG R01214; MetaNetX MNXR96230

6. L-Isoleucine:2-oxoglutarate aminotransferase, EC 2.6.1.42
   2-Oxoglutarate + L-Isoleucine <=> L-Glutamate + 3MOP  (cytosol)
   KEGG R02199; MetaNetX MNXR96228

Subsystem: L-isoleucine biosynthesis V